Biotin metabolism in Escherichia coli 99 1805
Subsystem of AGORA2 Escherichia coli 99 1805, a genome-scale metabolic model of Escherichia coli 99 1805, version 2.01. It holds 19 reactions and 13 genes.

1. 8-amino-7-oxononanoate synthase (AOXSr), EC 2.3.1.47
   L-alanine + H+ + Pimeloyl-CoA ⇌ 8-Amino-7-oxononanoate + CO2 + CoA  (cytosol)
   MetaNetX MNXR733

2. adenosylmethionine-8-amino-7-oxononanoate transaminase (AMAOTr), EC 2.6.1.62
   8-Amino-7-oxononanoate + S-Adenosyl-L-methionine ⇌ S-Adenosyl-4-methylthio-2-oxobutanoate + 7,8-Diaminononanoate  (cytosol)
   Genes: 1005436.3.898.peg
   MetaNetX MNXR700

3. dethiobiotin synthase (DBTS), EC 6.3.3.3
   ATP + CO2 + 7,8-Diaminononanoate → ADP + Dethiobiotin + 3 H+ + phosphate  (cytosol)
   Genes: 1005436.3.1924.peg or 1005436.3.902.peg
   MetaNetX MNXR1455

4. Biotin synthase (BTS4), EC 2.8.1.6
   S-Adenosyl-L-methionine + Dethiobiotin + Sulfur → Biotin + 5-Deoxyadenosine + H+ + L-methionine  (cytosol)
   Genes: 1005436.3.899.peg
   MetaNetX MNXR81823

5. Biotin-amide amidohydrolase (BAAH)
   Biotin amide + H2O ⇌ Biotin + Ammonium  (cytosol)
   Genes: WP_001301638.1 or BC69_RS23415

6. Biotin sulfoxide reductase (BSORx), EC 1.-.-.-
   d-biotin d-sulfoxide + H+ + NADH → Biotin + H2O + NAD+  (cytosol)
   Genes: BC69_RS20965 or WP_000185340.1
   MetaNetX MNXR26767

7. Biotin sulfoxide reductase (BSORy), EC 1.-.-.-
   d-biotin d-sulfoxide + H+ + NADPH → Biotin + H2O + NADP+  (cytosol)
   Genes: BC69_RS20965 or WP_000185340.1
   MetaNetX MNXR26768

8. biotin-carboxyl-carrier-protein:carbon-dioxide ligase (ADP-forming) (BTNCLi)
   Holocarboxylase (biotin covalent bound to Lys residue of apoC) + ATP + Bicarbonate → ADP + Carboxybiotin-carboxyl-carrier protein + H+ + phosphate  (cytosol)
   Genes: (BC69_RS23495 and BC69_RS19285 and unknown gene and BC69_RS19280) or WP_000815575.1

9. Biotinidase (Biotin) (BTND1), EC 3.5.1.12
   Biocytin + H2O → Biotin + L-lysine  (cytosol)
   Genes: BC69_RS23415 or WP_001301638.1
   MetaNetX MNXR96331

10. Malonyl-CoA methyltransferase BioC (MALCOAMT), EC 2.1.1.197
   S-Adenosyl-L-methionine + Malonyl-CoA → S-Adenosyl-L-homocysteine + Malonyl-CoA methyl ester  (cytosol)

11. Malonyl-CoA condensation catalyzed by FabH (MALCOACD)
   H+ + Malonyl-[acyl-carrier protein] + Malonyl-CoA methyl ester → 3-ketoglutaryl-ACP methyl ester + CO2 + CoA  (cytosol)

12. 3-ketoacyl-ACP-reductase (FabG) (3OAACPR1)
   3-ketoglutaryl-ACP methyl ester + H+ + NADPH → 3-hydroxyglutaryl-ACP methyl ester + NADP+  (cytosol)

13. 3-hydroxyacyl-ACP-dehydratase (FabZ) (3HACPR1)
   3-hydroxyglutaryl-ACP methyl ester → Enoylglutaryl-ACP methyl ester + H2O  (cytosol)

14. Enoyl-ACP-reductase (FabI) (EACPR1)
   Enoylglutaryl-ACP methyl ester + H+ + NADPH → Glutaryl-ACP methyl ester + NADP+  (cytosol)

15. Glutaryl-ACP condensation catalyzed by FabB or FabF (GACPCD)
   Glutaryl-ACP methyl ester + H+ + Malonyl-[acyl-carrier protein] → 3-ketopimeloyl-ACP methyl ester + acyl carrier protein + CO2  (cytosol)

16. 3-ketoacyl-ACP-reductase (FabG) (3OAACPR2)
   3-ketopimeloyl-ACP methyl ester + H+ + NADPH → 3-hydroxypimeloyl-ACP methyl ester + NADP+  (cytosol)

17. 3-hydroxyacyl-ACP-dehydratase (FabZ) (3HACPR2)
   3-hydroxypimeloyl-ACP methyl ester → Enoylpimeloyl-ACP methyl ester + H2O  (cytosol)

18. Enoyl-ACP-reductase (FabI) (EACPR2)
   Enoylpimeloyl-ACP methyl ester + H+ + NADPH → NADP+ + Pimeloyl-ACP methyl ester  (cytosol)

19. Cleavage of ester from pimeloyl-ACP methyl ester (BioH) (PMACPME), EC 3.1.1.85
   H2O + Pimeloyl-ACP methyl ester → H+ + methanol + Pimeloyl-ACP  (cytosol)
   Genes: 1005436.3.3904_4.peg